One subsystem of AGORA2 Staphylococcus epidermidis VCU081, a genome-scale metabolic model of Staphylococcus epidermidis VCU081, version 2.01: 13 reactions and 19 genes.

reaction | equation | compartment | EC | gene rule | PMID
ATP phosphoribosyltransferase | ATP + 5-Phospho-alpha-D-ribose 1-diphosphate → Diphosphate + 1-(5-Phosphoribosyl)-ATP | cytosol | 2.4.2.17 | 904326.3.2105_1.peg or 904326.3.2106_2.peg | -
phosphoribosyl-ATP pyrophosphatase | H2O + 1-(5-Phosphoribosyl)-ATP → H+ + Diphosphate + 1-(5-Phosphoribosyl)-AMP | cytosol | 3.6.1.31 | 904326.3.2099_5_4.peg | -
phosphoribosyl-AMP cyclohydrolase | H2O + 1-(5-Phosphoribosyl)-AMP → 1-(5-Phosphoribosyl)-5-[(5-phosphoribosylamino)methylideneamino]imidazole-4-carboxamide | cytosol | 3.5.4.19 | 904326.3.2099_5_4.peg | -
1-(5-phosphoribosyl)-5-[(5-phosphoribosylamino)methylideneamino)imidazole-4-carboxamide isomerase | 1-(5-Phosphoribosyl)-5-[(5-phosphoribosylamino)methylideneamino]imidazole-4-carboxamide ⇌ 5-[(5-phospho-1-deoxyribulos-1-ylamino)methylideneamino]-1-(5-phosphoribosyl)imidazole-4-carboxamide | cytosol | 5.3.1.16 | 904326.3.2101_6.peg | -
Imidazole-glycerol-3-phosphate synthase | L-glutamine + 5-[(5-phospho-1-deoxyribulos-1-ylamino)methylideneamino]-1-(5-phosphoribosyl)imidazole-4-carboxamide → 5-Amino-1-(5-Phospho-D-ribosyl)imidazole-4-carboxamide + D-erythro-1-(Imidazol-4-yl)glycerol 3-phosphate + L-glutamate + H+ | cytosol | 2.4.2.- | 904326.3.2102_7.peg | -
imidazoleglycerol-phosphate dehydratase | D-erythro-1-(Imidazol-4-yl)glycerol 3-phosphate → H2O + 3-(Imidazol-4-yl)-2-oxopropyl phosphate | cytosol | 4.2.1.19 | 904326.3.2103_8.peg | -
formimidoylglutamase | N-Formimidoyl-L-glutamate + H2O + H+ → Formamide + L-glutamate | cytosol | 3.5.3.8 | SEVCU081_RS01945 or SEVCU081_RS07070 | -
histidinol dehydrogenase | H2O + L-Histidinol + 2 NAD+ → 3 H+ + L-histidine + 2 NADH | cytosol | 1.1.1.23 | 904326.3.2104_15.peg | -
L-histidinol:NAD+ oxidoreductase | L-Histidinol + NAD+ ⇌ H+ + L-Histidinal + NADH | cytosol | - | (WP_002469253.1 or SEVCU081_RS00585) or (SEVCU081_RS00585 or WP_002469253.1) | -
L-histidinal:NAD+ oxidoreductase | H2O + L-Histidinal + NAD+ → 2 H+ + L-histidine + NADH | cytosol | - | (WP_002469253.1 or SEVCU081_RS00585) or (WP_002469253.1 or SEVCU081_RS00585) | -
Imidazole Acetaldeyde Dehydrogenase | H2O + imidazole-4-acetaldehyde + NAD+ → 2 H+ + imidazol-4-ylacetate + NADH | cytosol | 1.2.1.3 | SEVCU081_RS10205 or EQW00_RS04095 [WP_001832742.1] or aldA [WP_002456035.1] or SEVCU081_RS08220 or EQW00_RS02325 [WP_002438147.1] or EQW00_RS04705 [WP_001830423.1] | -
iad[c] amidohydrolase | H2O + Indole-3-acetamide → indole-3-acetate + Ammonium | cytosol | 3.5.1.4 | SEVCU081_RS08080 | -
N-Formyl-L-aspartate amidohydrolase | H2O + N-Formyl-L-aspartate ⇌ L-aspartate + Formate | cytosol | - | SEVCU081_RS08230 | -

Subsystem: Histidine metabolism